One subsystem of AGORA2 Roseburia nov ERR1022344, a genome-scale metabolic model of Roseburia nov ERR1022344, version 2.01: 5 reactions and 9 genes.

1. glutamate racemase, EC 5.1.1.3
   D-Glutamate <=> L-glutamate  (cytosol)
   Genes: ERR1022344.contigs.RAST.CDS.160

2. Glutamine Synthetase, EC 6.3.1.2
   ATP + L-glutamate + Ammonium => ADP + L-glutamine + H+ + phosphate  (cytosol)
   Genes: ERR1022344.contigs.RAST.CDS.1256 or ERR1022344.contigs.RAST.CDS.554

3. glutaminase, EC 1.4.1.13, 1.4.7.1, 3.5.1.2, 3.5.1.38, 4.3.3.6, 6.3.4.2, 6.3.5.2, 6.3.5.4, 6.3.5.5
   L-glutamine + H2O => L-glutamate + Ammonium  (cytosol)
   Genes: ERR1022344.contigs.RAST.CDS.1360

4. glutamate dehydrogenase (NADP), EC 1.4.1.4
   L-glutamate + H2O + NADP+ <=> 2-Oxoglutarate + H+ + NADPH + Ammonium  (cytosol)
   Genes: ERR1022344.contigs.RAST.CDS.2754

5. L-Glutamate:NADP+ oxidoreductase (transaminating), EC 1.4.1.13
   2 L-glutamate + NADP+ <=> 2-Oxoglutarate + L-glutamine + H+ + NADPH  (cytosol)
   Genes: ERR1022344.contigs.RAST.CDS.1412 and (ERR1022344.contigs.RAST.CDS.1413 or ERR1022344.contigs.RAST.CDS.2220 or ERR1022344.contigs.RAST.CDS.1043)

Genes: ERR1022344.contigs.RAST.CDS.1256, ERR1022344.contigs.RAST.CDS.554, ERR1022344.contigs.RAST.CDS.2754, ERR1022344.contigs.RAST.CDS.1360, ERR1022344.contigs.RAST.CDS.1412, ERR1022344.contigs.RAST.CDS.1413, ERR1022344.contigs.RAST.CDS.2220, ERR1022344.contigs.RAST.CDS.1043, ERR1022344.contigs.RAST.CDS.160

Subsystem: Glutamate metabolism